One subsystem of SRR9274939.asm1 (Gibbons-Lab/2021_microbiome_course_data), a genome-scale metabolic model of an organism or community that the file does not name: 78 reactions and 1 gene.
The model file names no subsystems; reactions are grouped by the subsystem or pathway that their identifiers have in BiGG, VMH, KEGG or MetaCyc, so a group may be only a fragment of its pathway.

- 4-Aminobutanoate [extracellular space] <-> 4-Aminobutanoate [periplasm]. 4-aminobutyrate transport via diffusion (extracellular to periplasm), no gene assigned.
- N-Acetyl-D-glucosamine [extracellular space] <-> N-Acetyl-D-glucosamine [periplasm]. N-Acetyl-D-glucosamine transport via diffusion (extracellular to periplasm), no gene assigned.
- Adenine [extracellular space] <-> Adenine [periplasm]. Adenine transport via diffusion (extracellular to periplasm), no gene assigned.
- 2-Aminoethylphosphonate [extracellular space] <-> 2-Aminoethylphosphonate [periplasm]. AEP transport via diffusion extracellular to periplasm, no gene assigned.
- 2-Oxoglutarate [extracellular space] <-> 2-Oxoglutarate [periplasm]. Alpha-ketoglutarate transport via diffusion (extracellular to periplasm), no gene assigned.
- N-Acetyl-D-glucosamine(anhydrous)N-Acetylmuramic acid [extracellular space] <-> N-Acetyl-D-glucosamine(anhydrous)N-Acetylmuramic acid [periplasm]. GlcNAc-anhMurNAc transport via diffusion (extracellular to periplasm), no gene assigned.
- Arbutin [extracellular space] -> Arbutin [periplasm]. Arbutin transport via diffusion (extracellular to periplasm), no gene assigned.
- L-Arabinose [extracellular space] <-> L-Arabinose [periplasm]. L-arabinose transport via diffusion (extracellular to periplasm), no gene assigned.
- L-Arginine [extracellular space] <-> L-Arginine [periplasm]. L-arginine transport via diffusion (extracellular to periplasm), no gene assigned.
- L-Asparagine [extracellular space] <-> L-Asparagine [periplasm]. L-asparagine transport via diffusion (extracellular to periplasm), no gene assigned.
- Arsenite [extracellular space] <-> Arsenite [periplasm]. Arsenite transport via diffusion (extracellular to periplasm), no gene assigned.
- L-Aspartate [extracellular space] <-> L-Aspartate [periplasm]. L-aspartate transport via diffusion (extracellular to periplasm), no gene assigned.
- Beta-Alanine [extracellular space] <-> Beta-Alanine [periplasm]. Beta-alanine transport via diffusion (extracellular to periplasm), no gene assigned.
- Calcium [extracellular space] <-> Calcium [periplasm]. Calcium (Ca+2) transport via diffusion (extracellular to periplasm) (EC 3.6.3.8), no gene assigned.
- Cadmium [extracellular space] <-> Cadmium [periplasm]. Cadmium (Cd+2) transport via diffusion (extracellular to periplasm), no gene assigned.
- N,N'-diacetylchitobiose [extracellular space] <-> N,N'-diacetylchitobiose [periplasm]. Chitobiose transport via diffusion (extracellular to periplasm), no gene assigned.
- Citrate [extracellular space] <-> Citrate [periplasm]. Citrate transport via diffusion (extracellular to periplasm), no gene assigned.
- Cellobiose [extracellular space] <-> Cellobiose [periplasm]. Cellobiose transport transport via diffusion extracellular to periplasm, no gene assigned.
- Chloride [extracellular space] <-> Chloride [periplasm]. Chloride (Cl-1) transport via diffusion (extracellular to periplasm), no gene assigned.
- Chloramphenicol [extracellular space] <-> Chloramphenicol [periplasm]. Chloramphenicol transport via diffusion (extracellular to periplasm), no gene assigned.
- CO2 [extracellular space] <-> CO2 [periplasm]. CO2 transport via diffusion (extracellular to periplasm), spontaneous (no gene).
- L-Carnitine [extracellular space] <-> L-Carnitine [periplasm]. L-carnitine transport via diffusion (extracellular to periplasm), no gene assigned.
- 1,5-Diaminopentane [extracellular space] <-> 1,5-Diaminopentane [periplasm]. 1,5-Diaminopentane transport via diffusion (extracellular to periplasm), no gene assigned.
- Decanoate (n-C10:0) [extracellular space] <-> Decanoate (n-C10:0) [periplasm]. Decanoate transport via diffusion (extracellular to periplasm), no gene assigned.
- D-Serine [extracellular space] <-> D-Serine [periplasm]. D-serine transport via diffusion (extracellular to periplasm), no gene assigned.
- Ethanolamine [extracellular space] <-> Ethanolamine [periplasm]. Ethanolamine transport via diffusion (extracellular), no gene assigned.
- Fe2+ [extracellular space] <-> Fe2+ [periplasm]. Iron (II) transport via diffusion (extracellular to periplasm), no gene assigned.
- Iron (Fe3+) [extracellular space] <-> Iron (Fe3+) [periplasm]. Iron (III) transport via diffusion (extracellular to periplasm), no gene assigned.
- Sn-Glycero-3-phosphocholine [extracellular space] <-> Sn-Glycero-3-phosphocholine [periplasm]. Glycero-3-phosphocholine transport via diffusion (extracellular to periplasm), no gene assigned.
- Sn-Glycero-3-phosphoethanolamine [extracellular space] <-> Sn-Glycero-3-phosphoethanolamine [periplasm]. Glycero-3-phosphoethanolamine transport via diffusion (extracellular to periplasm), no gene assigned.
- Sn-Glycero-3-phospho-1-inositol [extracellular space] <-> Sn-Glycero-3-phospho-1-inositol [periplasm]. Glycero-3-phospho-1-inositol transport via diffusion (extracellular to periplasm), no gene assigned.
- Glycerophosphoserine [extracellular space] <-> Glycerophosphoserine [periplasm]. Glycerophosphserine transport via diffusion (extracellular to periplasm), no gene assigned.
- D-Galactose [extracellular space] <-> D-Galactose [periplasm]. D-galactose transport via diffusion (extracellular to periplasm), no gene assigned.
- L-Glutamine [extracellular space] <-> L-Glutamine [periplasm]. L-glutamine transport via diffusion (extracellular to periplasm), no gene assigned.
- Glycine betaine [extracellular space] <-> Glycine betaine [periplasm]. Glycine betaine transport via diffusion (extracellular to periplasm), no gene assigned.
- H2O [extracellular space] <-> H2O [periplasm]. H2O transport via diffusion (extracellular to periplasm), spontaneous (no gene).
- L-Histidine [extracellular space] <-> L-Histidine [periplasm]. L-histidine transport via diffusion (extracellular to periplasm), no gene assigned.
- Hexanoate (n-C6:0) [extracellular space] <-> Hexanoate (n-C6:0) [periplasm]. Hexanoate transport via diffusion (extracellular to periplasm), no gene assigned.
- Isocitrate [extracellular space] <-> Isocitrate [periplasm]. Citrate transport via diffusion extracellular to periplasm, no gene assigned.
- L-alanine-L-glutamate [extracellular space] <-> L-alanine-L-glutamate [periplasm]. L-alanyl-L-glutamate transport via diffusion (extracellular to periplasm), no gene assigned.
- Lactose [extracellular space] <-> Lactose [periplasm]. Lactose transport via diffusion (extracellular to periplasm), no gene assigned.
- L-Lysine [extracellular space] <-> L-Lysine [periplasm]. L-lysine transport via diffusion (extracellular to periplasm), no gene assigned.
- D-Mannose [extracellular space] <-> D-Mannose [periplasm]. D-mannose transport via diffusion (extracellular to periplasm), no gene assigned.
- Methanol [extracellular space] <-> Methanol [periplasm]. Methanol transport via diffusion (extracellular to periplasm), spontaneous (no gene).
- D-Methionine [extracellular space] <-> D-Methionine [periplasm]. D-methionine transport via diffusion (extracellular to periplasm), no gene assigned.
- Magnesium [extracellular space] <-> Magnesium [periplasm]. Magnesium (Mg+2) transport via diffusion (extracellular to periplasm), no gene assigned.
- S-Methyl-L-methionine [extracellular space] <-> S-Methyl-L-methionine [periplasm]. S-methyl-L-methionine transport via diffusion (extracellular to periplasm), no gene assigned.
- Ammonium [extracellular space] <-> Ammonium [periplasm]. Ammonia transport via diffusion (extracellular to periplasm), spontaneous (no gene).
- Nickel [extracellular space] <-> Nickel [periplasm]. Nickel transport via diffusion (extracellular to periplasm), no gene assigned.
- Nitrite [extracellular space] <-> Nitrite [periplasm]. Nitrite transport via diffusion (extracellular to periplasm), no gene assigned.
- Nitrate [extracellular space] <-> Nitrate [periplasm]. Nitrate transport via diffusion (extracellular to periplasm), no gene assigned.
- O2 [extracellular space] <-> O2 [periplasm]. Oxygen transport via diffusion (extracellular to periplasm), spontaneous (no gene).
- Octanoate (n-C8:0) [extracellular space] <-> Octanoate (n-C8:0) [periplasm]. Octanoate transport via diffusion (extracellular to periplasm), no gene assigned.
- Ornithine [extracellular space] <-> Ornithine [periplasm]. Ornithine transport via diffusion (extracellular to periplasm), no gene assigned.
- Phenylacetaldehyde [extracellular space] <-> Phenylacetaldehyde [periplasm]. Phenethylacetaldehyde transport via diffusion (extracellular to periplasm), no gene assigned.
- Phenethylamine [extracellular space] <-> Phenethylamine [periplasm]. Phenethylamine transport via diffusion (extracellular to periplasm), no gene assigned.
- L-Phenylalanine [extracellular space] <-> L-Phenylalanine [periplasm]. L-phenylalanine transport via diffusion (extracellular to periplasm), no gene assigned.
- Propionate (n-C3:0) [extracellular space] <-> Propionate (n-C3:0) [periplasm]. Propionate transport via diffusion, no gene assigned.
- L-Proline [extracellular space] <-> L-Proline [periplasm]. L-proline transport via diffusion (extracellular to periplasm), no gene assigned.
- Putrescine [extracellular space] <-> Putrescine [periplasm]. Putrescine transport via diffusion (extracellular to periplasm), no gene assigned.
- Raffinose [extracellular space] <-> Raffinose [periplasm]. Raffinose transport transport via diffusion extracellular to periplasm, no gene assigned.
- D-Ribose [extracellular space] <-> D-Ribose [periplasm]. Ribose transport via diffusion (extracellular to periplasm), no gene assigned.
- Selenate [extracellular space] <-> Selenate [periplasm]. Selenate transport via diffusion (extracellular to periplasm), no gene assigned.
- L-Serine [extracellular space] <-> L-Serine [periplasm]. L-serine transport via diffusion (extracellular to periplasm), no gene assigned.
- Shikimate [extracellular space] <-> Shikimate [periplasm]. Shikimate transport via diffusion (extracellular to periplasm), no gene assigned.
- Selenite [extracellular space] <-> Selenite [periplasm]. Selenite transport via diffusion (extracellular to periplasm), no gene assigned.
- Sulfite [extracellular space] <-> Sulfite [periplasm]. Sulfite transport via diffusion (extracellular to periplasm), no gene assigned.
- Sulfate [extracellular space] <-> Sulfate [periplasm]. Sulfate transport via diffusion (extracellular to periplasm), no gene assigned.
- Sucrose [extracellular space] <-> Sucrose [periplasm]. Sucrose transport transport via diffusion (extracellular to periplasm), no gene assigned.
- Sucrose [periplasm] -> Sucrose [cytosol]. Sucrose transport via permease, encoded by k141_26_206.
- Tetrathionate [extracellular space] <-> Tetrathionate [periplasm]. Tetrathionate transport via diffusion extracellular to periplasm, no gene assigned.
- Trehalose [extracellular space] <-> Trehalose [periplasm]. Trehalose transport via diffusion (extracellular to periplasm), no gene assigned.
- L-Tryptophan [extracellular space] <-> L-Tryptophan [periplasm]. L-tryptophan transport via diffusion (extracellular to periplasm), no gene assigned.
- L-Tyrosine [extracellular space] <-> L-Tyrosine [periplasm]. L-tyrosine transport via diffusion (extracellular to periplasm), no gene assigned.
- Urate [extracellular space] <-> Urate [periplasm]. Uric acid transport, no gene assigned.
- Uracil [extracellular space] <-> Uracil [periplasm]. Uracil transport via diffusion (extracellular to periplasm), no gene assigned.
- Xanthine [extracellular space] <-> Xanthine [periplasm]. Xanthine transport via diffusion (extracellular to periplasm), no gene assigned.
- D-Xylose [extracellular space] <-> D-Xylose [periplasm]. D-xylose transport via diffusion (extracellular to periplasm), no gene assigned.

Subsystem: Transport, Outer Membrane Porin